# Metabolic pathways - Lactobacillus amylovorus 30SC (part 1 of 3)
KEGG pathway lai01100
Organism: Lactobacillus amylovorus 30SC (Prokaryotes > Bacteria > Bacilli > Lactobacillus)
The steps and any description are KEGG's general ones. This genome's genes are matched to them by orthology.
Class: Pathway map

Fatty acid biosynthesis, elongation (module M00083, complete in this genome):
1. Acetyl-[acyl-carrier protein] + Malonyl-[acyl-carrier protein] <=> Acetoacetyl-[acp]. Acetyl-[acyl-carrier protein] + Malonyl-[acyl-carrier protein] <=> Acetoacetyl-[acp] + CO2 + Acyl-carrier protein (R04355, EC 2.3.1.179). Catalysed by 3-oxoacyl-[acyl-carrier-protein] synthase II: LAC30SC_08735.
2. Acetoacetyl-[acp] <=> (3R)-3-Hydroxybutanoyl-[acyl-carrier protein]. (3R)-3-Hydroxybutanoyl-[acyl-carrier protein] + NADP+ <=> Acetoacetyl-[acp] + NADPH + H+ (R04533, EC 1.1.1.100). Catalysed by 3-oxoacyl-[acyl-carrier protein] reductase: LAC30SC_03315, LAC30SC_08740.
3. (3R)-3-Hydroxybutanoyl-[acyl-carrier protein] <=> But-2-enoyl-[acyl-carrier protein]. (3R)-3-Hydroxybutanoyl-[acyl-carrier protein] <=> But-2-enoyl-[acyl-carrier protein] + H2O (R04428, EC 4.2.1.59). Catalysed by 3-hydroxyacyl-[acyl-carrier-protein] dehydratase: fabZ (LAC30SC_08725), LAC30SC_08760.
4. But-2-enoyl-[acyl-carrier protein] <=> Butyryl-[acp]. Butyryl-[acp] + NAD+ <=> But-2-enoyl-[acyl-carrier protein] + NADH + H+ (R04429, EC 1.3.1.9). Catalysed by enoyl-[acyl-carrier protein] reductase I: LAC30SC_08705. Alternatively: Butyryl-[acp] + NADP+ <=> But-2-enoyl-[acyl-carrier protein] + NADPH + H+ (R04430, EC 1.3.1.10). Catalysed by enoyl-[acyl-carrier protein] reductase I: LAC30SC_08705.
5. Butyryl-[acp] + Malonyl-[acyl-carrier protein] <=> 3-Oxohexanoyl-[acp]. Butyryl-[acp] + Malonyl-[acyl-carrier protein] <=> 3-Oxohexanoyl-[acp] + CO2 + Acyl-carrier protein (R04952, EC 2.3.1.179). Catalysed by 3-oxoacyl-[acyl-carrier-protein] synthase II: LAC30SC_08735.
6. 3-Oxohexanoyl-[acp] <=> (3R)-3-Hydroxyhexanoyl-[acyl-carrier protein]. (3R)-3-Hydroxyhexanoyl-[acyl-carrier protein] + NADP+ <=> 3-Oxohexanoyl-[acp] + NADPH + H+ (R04953, EC 1.1.1.100). Catalysed by 3-oxoacyl-[acyl-carrier protein] reductase: LAC30SC_03315, LAC30SC_08740.
7. (3R)-3-Hydroxyhexanoyl-[acyl-carrier protein] <=> trans-Hex-2-enoyl-[acp]. (3R)-3-Hydroxyhexanoyl-[acyl-carrier protein] <=> trans-Hex-2-enoyl-[acp] + H2O (R04954, EC 4.2.1.59). Catalysed by 3-hydroxyacyl-[acyl-carrier-protein] dehydratase: fabZ, LAC30SC_08760.
8. trans-Hex-2-enoyl-[acp] <=> Hexanoyl-[acp]. Hexanoyl-[acp] + NAD+ <=> trans-Hex-2-enoyl-[acp] + NADH + H+ (R04955, EC 1.3.1.9). Catalysed by enoyl-[acyl-carrier protein] reductase I: LAC30SC_08705. Alternatively: Hexanoyl-[acp] + NADP+ <=> trans-Hex-2-enoyl-[acp] + NADPH + H+ (R04956, EC 1.3.1.10). Catalysed by enoyl-[acyl-carrier protein] reductase I: LAC30SC_08705.
9. Hexanoyl-[acp] + Malonyl-[acyl-carrier protein] <=> 3-Oxooctanoyl-[acp]. Hexanoyl-[acp] + Malonyl-[acyl-carrier protein] <=> 3-Oxooctanoyl-[acp] + CO2 + Acyl-carrier protein (R04957, EC 2.3.1.179). Catalysed by 3-oxoacyl-[acyl-carrier-protein] synthase II: LAC30SC_08735.
10. 3-Oxooctanoyl-[acp] <=> (3R)-3-Hydroxyoctanoyl-[acyl-carrier protein]. (3R)-3-Hydroxyoctanoyl-[acyl-carrier protein] + NADP+ <=> 3-Oxooctanoyl-[acp] + NADPH + H+ (R04536, EC 1.1.1.100). Catalysed by 3-oxoacyl-[acyl-carrier protein] reductase: LAC30SC_03315, LAC30SC_08740.
11. (3R)-3-Hydroxyoctanoyl-[acyl-carrier protein] <=> trans-Oct-2-enoyl-[acp]. (3R)-3-Hydroxyoctanoyl-[acyl-carrier protein] <=> trans-Oct-2-enoyl-[acp] + H2O (R04537, EC 4.2.1.59). Catalysed by 3-hydroxyacyl-[acyl-carrier-protein] dehydratase: fabZ, LAC30SC_08760.
12. trans-Oct-2-enoyl-[acp] <=> Octanoyl-[acp]. Octanoyl-[acp] + NAD+ <=> trans-Oct-2-enoyl-[acp] + NADH + H+ (R04958, EC 1.3.1.9). Catalysed by enoyl-[acyl-carrier protein] reductase I: LAC30SC_08705. Alternatively: Octanoyl-[acp] + NADP+ <=> trans-Oct-2-enoyl-[acp] + NADPH + H+ (R04959, EC 1.3.1.10). Catalysed by enoyl-[acyl-carrier protein] reductase I: LAC30SC_08705.
13. Octanoyl-[acp] + Malonyl-[acyl-carrier protein] <=> 3-Oxodecanoyl-[acp]. Octanoyl-[acp] + Malonyl-[acyl-carrier protein] <=> 3-Oxodecanoyl-[acp] + CO2 + Acyl-carrier protein (R04960, EC 2.3.1.179). Catalysed by 3-oxoacyl-[acyl-carrier-protein] synthase II: LAC30SC_08735.
14. 3-Oxodecanoyl-[acp] <=> (3R)-3-Hydroxydecanoyl-[acyl-carrier protein]. (3R)-3-Hydroxydecanoyl-[acyl-carrier protein] + NADP+ <=> 3-Oxodecanoyl-[acp] + NADPH (R04534, EC 1.1.1.100). Catalysed by 3-oxoacyl-[acyl-carrier protein] reductase: LAC30SC_03315, LAC30SC_08740.
15. (3R)-3-Hydroxydecanoyl-[acyl-carrier protein] <=> trans-Dec-2-enoyl-[acp]. (3R)-3-Hydroxydecanoyl-[acyl-carrier protein] <=> trans-Dec-2-enoyl-[acp] + H2O (R04535, EC 4.2.1.59). Catalysed by 3-hydroxyacyl-[acyl-carrier-protein] dehydratase: fabZ, LAC30SC_08760.
16. trans-Dec-2-enoyl-[acp] <=> Decanoyl-[acp]. Decanoyl-[acp] + NAD+ <=> trans-Dec-2-enoyl-[acp] + NADH + H+ (R04961, EC 1.3.1.9). Catalysed by enoyl-[acyl-carrier protein] reductase I: LAC30SC_08705. Alternatively: Decanoyl-[acp] + NADP+ <=> trans-Dec-2-enoyl-[acp] + NADPH + H+ (R04962, EC 1.3.1.10). Catalysed by enoyl-[acyl-carrier protein] reductase I: LAC30SC_08705.
17. Decanoyl-[acp] + Malonyl-[acyl-carrier protein] <=> 3-Oxododecanoyl-[acp]. Decanoyl-[acp] + Malonyl-[acyl-carrier protein] <=> 3-Oxododecanoyl-[acp] + CO2 + Acyl-carrier protein (R04963, EC 2.3.1.179). Catalysed by 3-oxoacyl-[acyl-carrier-protein] synthase II: LAC30SC_08735.
18. 3-Oxododecanoyl-[acp] <=> (3R)-3-Hydroxydodecanoyl-[acyl-carrier protein]. (3R)-3-Hydroxydodecanoyl-[acyl-carrier protein] + NADP+ <=> 3-Oxododecanoyl-[acp] + NADPH + H+ (R04964, EC 1.1.1.100). Catalysed by 3-oxoacyl-[acyl-carrier protein] reductase: LAC30SC_03315, LAC30SC_08740.
19. (3R)-3-Hydroxydodecanoyl-[acyl-carrier protein] <=> trans-Dodec-2-enoyl-[acp]. (3R)-3-Hydroxydodecanoyl-[acyl-carrier protein] <=> trans-Dodec-2-enoyl-[acp] + H2O (R04965, EC 4.2.1.59). Catalysed by 3-hydroxyacyl-[acyl-carrier-protein] dehydratase: fabZ, LAC30SC_08760.
20. trans-Dodec-2-enoyl-[acp] <=> Dodecanoyl-[acyl-carrier protein]. Dodecanoyl-[acyl-carrier protein] + NAD+ <=> trans-Dodec-2-enoyl-[acp] + NADH + H+ (R04724, EC 1.3.1.9). Catalysed by enoyl-[acyl-carrier protein] reductase I: LAC30SC_08705. Alternatively: Dodecanoyl-[acyl-carrier protein] + NADP+ <=> trans-Dodec-2-enoyl-[acp] + NADPH + H+ (R04725, EC 1.3.1.10). Catalysed by enoyl-[acyl-carrier protein] reductase I: LAC30SC_08705.
21. Dodecanoyl-[acyl-carrier protein] + Malonyl-[acyl-carrier protein] <=> 3-Oxotetradecanoyl-[acp]. Dodecanoyl-[acyl-carrier protein] + Malonyl-[acyl-carrier protein] <=> 3-Oxotetradecanoyl-[acp] + CO2 + Acyl-carrier protein (R04726, EC 2.3.1.179). Catalysed by 3-oxoacyl-[acyl-carrier-protein] synthase II: LAC30SC_08735.
22. 3-Oxotetradecanoyl-[acp] <=> (3R)-3-Hydroxytetradecanoyl-[acyl-carrier protein]. (3R)-3-Hydroxytetradecanoyl-[acyl-carrier protein] + NADP+ <=> 3-Oxotetradecanoyl-[acp] + NADPH + H+ (R04566, EC 1.1.1.100). Catalysed by 3-oxoacyl-[acyl-carrier protein] reductase: LAC30SC_03315, LAC30SC_08740.
23. (3R)-3-Hydroxytetradecanoyl-[acyl-carrier protein] <=> trans-Tetradec-2-enoyl-[acp]. (3R)-3-Hydroxytetradecanoyl-[acyl-carrier protein] <=> trans-Tetradec-2-enoyl-[acp] + H2O (R04568, EC 4.2.1.59). Catalysed by 3-hydroxyacyl-[acyl-carrier-protein] dehydratase: fabZ, LAC30SC_08760.
24. trans-Tetradec-2-enoyl-[acp] <=> Tetradecanoyl-[acp]. Tetradecanoyl-[acp] + NAD+ <=> trans-Tetradec-2-enoyl-[acp] + NADH + H+ (R04966, EC 1.3.1.9). Catalysed by enoyl-[acyl-carrier protein] reductase I: LAC30SC_08705. Alternatively: Tetradecanoyl-[acp] + NADP+ <=> trans-Tetradec-2-enoyl-[acp] + NADPH + H+ (R04967, EC 1.3.1.10). Catalysed by enoyl-[acyl-carrier protein] reductase I: LAC30SC_08705.
25. Tetradecanoyl-[acp] + Malonyl-[acyl-carrier protein] <=> 3-Oxohexadecanoyl-[acp]. Tetradecanoyl-[acp] + Malonyl-[acyl-carrier protein] <=> 3-Oxohexadecanoyl-[acp] + CO2 + Acyl-carrier protein (R04968, EC 2.3.1.179). Catalysed by 3-oxoacyl-[acyl-carrier-protein] synthase II: LAC30SC_08735.
26. 3-Oxohexadecanoyl-[acp] <=> (3R)-3-Hydroxypalmitoyl-[acyl-carrier protein]. (3R)-3-Hydroxypalmitoyl-[acyl-carrier protein] + NADP+ <=> 3-Oxohexadecanoyl-[acp] + NADPH + H+ (R04543, EC 1.1.1.100). Catalysed by 3-oxoacyl-[acyl-carrier protein] reductase: LAC30SC_03315, LAC30SC_08740.
27. (3R)-3-Hydroxypalmitoyl-[acyl-carrier protein] <=> trans-Hexadec-2-enoyl-[acp]. (3R)-3-Hydroxypalmitoyl-[acyl-carrier protein] <=> trans-Hexadec-2-enoyl-[acp] + H2O (R04544, EC 4.2.1.59). Catalysed by 3-hydroxyacyl-[acyl-carrier-protein] dehydratase: fabZ, LAC30SC_08760.
28. trans-Hexadec-2-enoyl-[acp] <=> Hexadecanoyl-[acp]. Hexadecanoyl-[acp] + NAD+ <=> trans-Hexadec-2-enoyl-[acp] + NADH + H+ (R04969, EC 1.3.1.9). Catalysed by enoyl-[acyl-carrier protein] reductase I: LAC30SC_08705. Alternatively: Hexadecanoyl-[acp] + NADP+ <=> trans-Hexadec-2-enoyl-[acp] + NADPH + H+ (R04970, EC 1.3.1.10). Catalysed by enoyl-[acyl-carrier protein] reductase I: LAC30SC_08705.

De novo purine biosynthesis, PRPP + glutamine => IMP (module M00048, complete in this genome):
1. 5-Phospho-alpha-D-ribose 1-diphosphate + L-Glutamine <=> 5-Phosphoribosylamine. 5-Phosphoribosylamine + Diphosphate + L-Glutamate <=> L-Glutamine + 5-Phospho-alpha-D-ribose 1-diphosphate + H2O (R01072, EC 2.4.2.14). Catalysed by amidophosphoribosyltransferase: LAC30SC_08440.
2. 5-Phosphoribosylamine <=> 5'-Phosphoribosylglycinamide. ATP + 5-Phosphoribosylamine + Glycine <=> ADP + Orthophosphate + 5'-Phosphoribosylglycinamide (R04144, EC 6.3.4.13). Catalysed by phosphoribosylamine---glycine ligase: LAC30SC_08420.
3. 5'-Phosphoribosylglycinamide <=> 5'-Phosphoribosyl-N-formylglycinamide. 10-Formyltetrahydrofolate + 5'-Phosphoribosylglycinamide <=> Tetrahydrofolate + 5'-Phosphoribosyl-N-formylglycinamide (R04325, EC 2.1.2.2). Catalysed by phosphoribosylglycinamide formyltransferase 1: LAC30SC_08430.
4. 5'-Phosphoribosyl-N-formylglycinamide <=> 2-(Formamido)-N1-(5'-phosphoribosyl)acetamidine. ATP + 5'-Phosphoribosyl-N-formylglycinamide + L-Glutamine + H2O <=> ADP + Orthophosphate + 2-(Formamido)-N1-(5'-phosphoribosyl)acetamidine + L-Glutamate (R04463, EC 6.3.5.3). Catalysed by phosphoribosylformylglycinamidine synthase subunit PurS: LAC30SC_08455; phosphoribosylformylglycinamidine synthase subunit PurQ / glutaminase: LAC30SC_08450; phosphoribosylformylglycinamidine synthase subunit PurL: LAC30SC_08445.
5. 2-(Formamido)-N1-(5'-phosphoribosyl)acetamidine <=> Aminoimidazole ribotide. ATP + 2-(Formamido)-N1-(5'-phosphoribosyl)acetamidine <=> ADP + Orthophosphate + Aminoimidazole ribotide (R04208, EC 6.3.3.1). Catalysed by phosphoribosylformylglycinamidine cyclo-ligase: LAC30SC_08435.
6. Aminoimidazole ribotide <=> 5-Carboxyamino-1-(5-phospho-D-ribosyl)imidazole. ATP + Aminoimidazole ribotide + HCO3- <=> ADP + Orthophosphate + 5-Carboxyamino-1-(5-phospho-D-ribosyl)imidazole (R07404, EC 6.3.4.18). Catalysed by 5-(carboxyamino)imidazole ribonucleotide synthase: LAC30SC_08470.
7. 5-Carboxyamino-1-(5-phospho-D-ribosyl)imidazole <=> 1-(5-Phospho-D-ribosyl)-5-amino-4-imidazolecarboxylate (R07405, EC 5.4.99.18). Catalysed by 5-(carboxyamino)imidazole ribonucleotide mutase: LAC30SC_08475.
8. 1-(5-Phospho-D-ribosyl)-5-amino-4-imidazolecarboxylate <=> 1-(5'-Phosphoribosyl)-5-amino-4-(N-succinocarboxamide)-imidazole. ATP + 1-(5-Phospho-D-ribosyl)-5-amino-4-imidazolecarboxylate + L-Aspartate <=> ADP + Orthophosphate + 1-(5'-Phosphoribosyl)-5-amino-4-(N-succinocarboxamide)-imidazole (R04591, EC 6.3.2.6). Catalysed by phosphoribosylaminoimidazole-succinocarboxamide synthase: LAC30SC_08460.
9. 1-(5'-Phosphoribosyl)-5-amino-4-(N-succinocarboxamide)-imidazole <=> 1-(5'-Phosphoribosyl)-5-amino-4-imidazolecarboxamide. 1-(5'-Phosphoribosyl)-5-amino-4-(N-succinocarboxamide)-imidazole <=> Fumarate + 1-(5'-Phosphoribosyl)-5-amino-4-imidazolecarboxamide (R04559, EC 4.3.2.2). Catalysed by adenylosuccinate lyase: LAC30SC_10265.
10. 1-(5'-Phosphoribosyl)-5-amino-4-imidazolecarboxamide <=> 1-(5'-Phosphoribosyl)-5-formamido-4-imidazolecarboxamide. 10-Formyltetrahydrofolate + 1-(5'-Phosphoribosyl)-5-amino-4-imidazolecarboxamide <=> Tetrahydrofolate + 1-(5'-Phosphoribosyl)-5-formamido-4-imidazolecarboxamide (R04560, EC 2.1.2.3). Catalysed by phosphoribosylaminoimidazolecarboxamide formyltransferase / IMP cyclohydrolase: LAC30SC_08425.
11. 1-(5'-Phosphoribosyl)-5-formamido-4-imidazolecarboxamide <=> IMP. IMP + H2O <=> 1-(5'-Phosphoribosyl)-5-formamido-4-imidazolecarboxamide (R01127, EC 3.5.4.10). Catalysed by phosphoribosylaminoimidazolecarboxamide formyltransferase / IMP cyclohydrolase: LAC30SC_08425.

Lysine biosynthesis, acetyl-DAP pathway, aspartate => lysine (module M00525, complete in this genome):
1. L-Aspartate <=> 4-Phospho-L-aspartate. ATP + L-Aspartate <=> ADP + 4-Phospho-L-aspartate (R00480, EC 2.7.2.4). Catalysed by aspartate kinase: LAC30SC_04270.
2. 4-Phospho-L-aspartate <=> L-Aspartate 4-semialdehyde. L-Aspartate 4-semialdehyde + Orthophosphate + NADP+ <=> 4-Phospho-L-aspartate + NADPH + H+ (R02291, EC 1.2.1.11). Catalysed by aspartate-semialdehyde dehydrogenase: LAC30SC_04305.
3. L-Aspartate 4-semialdehyde <=> (2S,4S)-4-Hydroxy-2,3,4,5-tetrahydrodipicolinate. L-Aspartate 4-semialdehyde + Pyruvate <=> (2S,4S)-4-Hydroxy-2,3,4,5-tetrahydrodipicolinate + H2O (R10147, EC 4.3.3.7). Catalysed by 4-hydroxy-tetrahydrodipicolinate synthase: LAC30SC_04290.
4. (2S,4S)-4-Hydroxy-2,3,4,5-tetrahydrodipicolinate <=> 2,3,4,5-Tetrahydrodipicolinate. 2,3,4,5-Tetrahydrodipicolinate + NAD+ + H2O <=> (2S,4S)-4-Hydroxy-2,3,4,5-tetrahydrodipicolinate + NADH + H+ (R04198, EC 1.17.1.8). Catalysed by 4-hydroxy-tetrahydrodipicolinate reductase: LAC30SC_04295. Alternatively: 2,3,4,5-Tetrahydrodipicolinate + NADP+ + H2O <=> (2S,4S)-4-Hydroxy-2,3,4,5-tetrahydrodipicolinate + NADPH + H+ (R04199, EC 1.17.1.8). Catalysed by 4-hydroxy-tetrahydrodipicolinate reductase: LAC30SC_04295.
5. 2,3,4,5-Tetrahydrodipicolinate <=> N-Acetyl-L-2-amino-6-oxopimelate. 2,3,4,5-Tetrahydrodipicolinate + Acetyl-CoA + H2O <=> N-Acetyl-L-2-amino-6-oxopimelate + CoA (R04364, EC 2.3.1.89). Catalysed by tetrahydrodipicolinate N-acetyltransferase: LAC30SC_04280.
6. N-Acetyl-L-2-amino-6-oxopimelate <=> N6-Acetyl-LL-2,6-diaminoheptanedioate. N6-Acetyl-LL-2,6-diaminoheptanedioate + 2-Oxoglutarate <=> N-Acetyl-L-2-amino-6-oxopimelate + L-Glutamate (R04467, EC 2.6.1.-). Catalysed by aminotransferase: LAC30SC_04300, LAC30SC_04705.
7. N6-Acetyl-LL-2,6-diaminoheptanedioate <=> LL-2,6-Diaminoheptanedioate. N6-Acetyl-LL-2,6-diaminoheptanedioate + H2O <=> Acetate + LL-2,6-Diaminoheptanedioate (R02733, EC 3.5.1.47). Catalysed by N-acetyldiaminopimelate deacetylase: LAC30SC_04285.
8. LL-2,6-Diaminoheptanedioate <=> meso-2,6-Diaminoheptanedioate (R02735, EC 5.1.1.7). Catalysed by diaminopimelate epimerase: dapF (LAC30SC_04265).
9. meso-2,6-Diaminoheptanedioate <=> L-Lysine. meso-2,6-Diaminoheptanedioate <=> L-Lysine + CO2 (R00451, EC 4.1.1.20). Catalysed by diaminopimelate decarboxylase: LAC30SC_04275.

UDP-MurNAc biosynthesis, Fru-6P => UDP-MurNAc (module M00995, complete in this genome):
1. D-Fructose 6-phosphate <=> D-Glucosamine 6-phosphate. L-Glutamine + D-Fructose 6-phosphate <=> L-Glutamate + D-Glucosamine 6-phosphate (R00768, EC 2.6.1.16). Catalysed by glutamine---fructose-6-phosphate transaminase (isomerizing): LAC30SC_02390.
2. D-Glucosamine 6-phosphate <=> alpha-D-Glucosamine 1-phosphate. alpha-D-Glucosamine 1-phosphate <=> D-Glucosamine 6-phosphate (R02060, EC 5.4.2.10). Catalysed by phosphoglucosamine mutase: glmM (LAC30SC_03595).
3. alpha-D-Glucosamine 1-phosphate <=> N-Acetyl-alpha-D-glucosamine 1-phosphate. Acetyl-CoA + alpha-D-Glucosamine 1-phosphate <=> CoA + N-Acetyl-alpha-D-glucosamine 1-phosphate (R05332, EC 2.3.1.157). Catalysed by bifunctional UDP-N-acetylglucosamine pyrophosphorylase / glucosamine-1-phosphate N-acetyltransferase: glmU (LAC30SC_01060).
4. N-Acetyl-alpha-D-glucosamine 1-phosphate <=> UDP-N-acetyl-alpha-D-glucosamine. UTP + N-Acetyl-alpha-D-glucosamine 1-phosphate <=> Diphosphate + UDP-N-acetyl-alpha-D-glucosamine (R00416, EC 2.7.7.23). Catalysed by bifunctional UDP-N-acetylglucosamine pyrophosphorylase / glucosamine-1-phosphate N-acetyltransferase: glmU.
5. UDP-N-acetyl-alpha-D-glucosamine <=> UDP-N-acetyl-3-(1-carboxyvinyl)-D-glucosamine. Phosphoenolpyruvate + UDP-N-acetyl-alpha-D-glucosamine <=> UDP-N-acetyl-3-(1-carboxyvinyl)-D-glucosamine + Orthophosphate (R00660, EC 2.5.1.7). Catalysed by UDP-N-acetylglucosamine 1-carboxyvinyltransferase: LAC30SC_01125.
6. UDP-N-acetyl-3-(1-carboxyvinyl)-D-glucosamine <=> UDP-N-acetylmuramate. UDP-N-acetylmuramate + NAD+ <=> UDP-N-acetyl-3-(1-carboxyvinyl)-D-glucosamine + NADH + H+ (R03191, EC 1.3.1.98). Catalysed by UDP-N-acetylmuramate dehydrogenase: murB (LAC30SC_03560). Alternatively: UDP-N-acetylmuramate + NADP+ <=> UDP-N-acetyl-3-(1-carboxyvinyl)-D-glucosamine + NADPH + H+ (R03192, EC 1.3.1.98). Catalysed by UDP-N-acetylmuramate dehydrogenase: murB.

Glycolysis, core module involving three-carbon compounds (module M00002, complete in this genome):
1. Glycerone phosphate <=> D-Glyceraldehyde 3-phosphate. D-Glyceraldehyde 3-phosphate <=> Glycerone phosphate (R01015, EC 5.3.1.1). Catalysed by triosephosphate isomerase (TIM): tpiA (LAC30SC_03500).
2. D-Glyceraldehyde 3-phosphate <=> 3-Phospho-D-glyceroyl phosphate. D-Glyceraldehyde 3-phosphate + Orthophosphate + NAD+ <=> 3-Phospho-D-glyceroyl phosphate + NADH + H+ (R01061, EC 1.2.1.12). Catalysed by glyceraldehyde 3-phosphate dehydrogenase (phosphorylating): LAC30SC_03490.
3. 3-Phospho-D-glyceroyl phosphate <=> 3-Phospho-D-glycerate. ATP + 3-Phospho-D-glycerate <=> ADP + 3-Phospho-D-glyceroyl phosphate (R01512, EC 2.7.2.3). Catalysed by phosphoglycerate kinase: pgk (LAC30SC_03495).
4. 3-Phospho-D-glycerate <=> 2-Phospho-D-glycerate. 2-Phospho-D-glycerate <=> 3-Phospho-D-glycerate (R01518, EC 5.4.2.11). Catalysed by 2,3-bisphosphoglycerate-dependent phosphoglycerate mutase: gpmA (LAC30SC_00880), LAC30SC_01685, LAC30SC_05750.
5. 2-Phospho-D-glycerate <=> Phosphoenolpyruvate. 2-Phospho-D-glycerate <=> Phosphoenolpyruvate + H2O (R00658, EC 4.2.1.11). Catalysed by enolase 1/2/3: eno (LAC30SC_02650), eno (LAC30SC_04490).
6. Phosphoenolpyruvate <=> Pyruvate. ATP + Pyruvate <=> ADP + Phosphoenolpyruvate (R00200, EC 2.7.1.40). Catalysed by pyruvate kinase: LAC30SC_04810.

Pentose phosphate pathway, oxidative phase, glucose-6P => ribulose-5P (module M00006, complete in this genome):
1. beta-D-Glucose 6-phosphate <=> D-Glucono-1,5-lactone 6-phosphate. beta-D-Glucose 6-phosphate + NADP+ <=> D-Glucono-1,5-lactone 6-phosphate + NADPH + H+ (R02736, EC 1.1.1.363, 1.1.1.49). Catalysed by glucose-6-phosphate 1-dehydrogenase: LAC30SC_02100. Alternatively: beta-D-Glucose 6-phosphate + NAD+ <=> D-Glucono-1,5-lactone 6-phosphate + NADH + H+ (R10907, EC 1.1.1.363). Catalysed by glucose-6-phosphate 1-dehydrogenase: LAC30SC_02100.
2. D-Glucono-1,5-lactone 6-phosphate <=> 6-Phospho-D-gluconate. D-Glucono-1,5-lactone 6-phosphate + H2O <=> 6-Phospho-D-gluconate (R02035, EC 3.1.1.31). Catalysed by 6-phosphogluconolactonase: LAC30SC_03270.
3. 6-Phospho-D-gluconate <=> D-Ribulose 5-phosphate. 6-Phospho-D-gluconate + NADP+ <=> D-Ribulose 5-phosphate + CO2 + NADPH + H+ (R01528, EC 1.1.1.44). Catalysed by 6-phosphogluconate dehydrogenase: LAC30SC_10660. Alternatively: 6-Phospho-D-gluconate + NAD+ <=> D-Ribulose 5-phosphate + CO2 + NADH + H+ (R10221, EC 1.1.1.343). Catalysed by 6-phosphogluconate dehydrogenase: LAC30SC_10660.

Coenzyme A biosynthesis, pantothenate => CoA (module M00120, complete in this genome):
1. Pantothenate <=> D-4'-Phosphopantothenate. ATP + Pantothenate <=> ADP + D-4'-Phosphopantothenate (R03018, EC 2.7.1.33). Catalysed by type I pantothenate kinase: LAC30SC_09045.
2. D-4'-Phosphopantothenate <=> (R)-4'-Phosphopantothenoyl-L-cysteine. CTP + D-4'-Phosphopantothenate + L-Cysteine <=> CMP + Diphosphate + (R)-4'-Phosphopantothenoyl-L-cysteine (R04231, EC 6.3.2.5). Catalysed by phosphopantothenoylcysteine decarboxylase / phosphopantothenate---cysteine ligase: LAC30SC_04715.
3. (R)-4'-Phosphopantothenoyl-L-cysteine <=> Pantetheine 4'-phosphate. (R)-4'-Phosphopantothenoyl-L-cysteine <=> Pantetheine 4'-phosphate + CO2 (R03269, EC 4.1.1.36). Catalysed by phosphopantothenoylcysteine decarboxylase / phosphopantothenate---cysteine ligase: LAC30SC_04715.
4. Pantetheine 4'-phosphate <=> Dephospho-CoA. ATP + Pantetheine 4'-phosphate <=> Diphosphate + Dephospho-CoA (R03035, EC 2.7.7.3). Catalysed by pantetheine-phosphate adenylyltransferase: coaD (LAC30SC_04195).
5. Dephospho-CoA <=> CoA. ATP + Dephospho-CoA <=> ADP + CoA (R00130, EC 2.7.1.24). Catalysed by dephospho-CoA kinase: coaE (LAC30SC_08370).

C1-unit interconversion, prokaryotes (module M00140, complete in this genome):
1. Tetrahydrofolate <=> 5,10-Methylenetetrahydrofolate. 5,10-Methylenetetrahydrofolate + Glycine + H2O <=> Tetrahydrofolate + L-Serine (R00945, EC 2.1.2.1). Catalysed by glycine hydroxymethyltransferase: glyA (LAC30SC_01210).
2. 5,10-Methylenetetrahydrofolate <=> 5,10-Methenyltetrahydrofolate. 5,10-Methylenetetrahydrofolate + NADP+ <=> 5,10-Methenyltetrahydrofolate + NADPH (R01220, EC 1.5.1.5). Catalysed by methylenetetrahydrofolate dehydrogenase (NADP+) / methenyltetrahydrofolate cyclohydrolase: LAC30SC_07435.
3. 5,10-Methenyltetrahydrofolate <=> 10-Formyltetrahydrofolate. 5,10-Methenyltetrahydrofolate + H2O <=> 10-Formyltetrahydrofolate + H+ (R01655, EC 3.5.4.9). Catalysed by methylenetetrahydrofolate dehydrogenase (NADP+) / methenyltetrahydrofolate cyclohydrolase: LAC30SC_07435.
4. 10-Formyltetrahydrofolate <=> Tetrahydrofolate. Tetrahydrofolate + Formate + ATP <=> ADP + Orthophosphate + 10-Formyltetrahydrofolate (R00943, EC 6.3.4.3). Catalysed by formate--tetrahydrofolate ligase: LAC30SC_06145, LAC30SC_08480.

Galactose degradation, Leloir pathway, galactose => alpha-D-glucose-1P (module M00632, complete in this genome):
1. D-Galactose <=> alpha-D-Galactose (R10619, EC 5.1.3.3). Catalysed by aldose 1-epimerase: LAC30SC_08055.
2. alpha-D-Galactose <=> alpha-D-Galactose 1-phosphate. ATP + alpha-D-Galactose <=> ADP + alpha-D-Galactose 1-phosphate (R01092, EC 2.7.1.6). Catalysed by galactokinase: LAC30SC_08065.
3. alpha-D-Galactose 1-phosphate + UDP-glucose <=> UDP-alpha-D-galactose + D-Glucose 1-phosphate. UDP-glucose + alpha-D-Galactose 1-phosphate <=> D-Glucose 1-phosphate + UDP-alpha-D-galactose (R00955, EC 2.7.7.12). Catalysed by UDPglucose--hexose-1-phosphate uridylyltransferase: LAC30SC_08060.
4. UDP-alpha-D-galactose <=> UDP-glucose. UDP-glucose <=> UDP-alpha-D-galactose (R00291, EC 5.1.3.2). Catalysed by UDP-glucose 4-epimerase: LAC30SC_08115.

Fatty acid biosynthesis, initiation (module M00082, complete in this genome):
1. Acetyl-CoA <=> Malonyl-CoA. ATP + Acetyl-CoA + HCO3- <=> ADP + Orthophosphate + Malonyl-CoA (R00742, EC 6.4.1.2). Catalysed by acetyl-CoA carboxylase, biotin carboxylase subunit: LAC30SC_08720; acetyl-CoA carboxylase carboxyl transferase subunit alpha: LAC30SC_08710; acetyl-CoA carboxylase carboxyl transferase subunit beta: LAC30SC_08715; acetyl-CoA carboxylase biotin carboxyl carrier protein: LAC30SC_08730.
2. Malonyl-CoA <=> Malonyl-[acyl-carrier protein]. Malonyl-CoA + Acyl-carrier protein <=> CoA + Malonyl-[acyl-carrier protein] (R01626, EC 2.3.1.39). Catalysed by [acyl-carrier-protein] S-malonyltransferase: LAC30SC_08745.
3. From the substrate of step 1: Acetyl-CoA <=> Acetyl-[acyl-carrier protein]. Reaction R01624. No gene is listed for this step.
4. Acetyl-[acyl-carrier protein] + Malonyl-[acyl-carrier protein] <=> Acetoacetyl-[acp]. Reaction R04355 (LAC30SC_08735), as in step 1 of module M00083.
  Alternative to steps 3-4: Acetyl-CoA + Malonyl-[acyl-carrier protein] <=> Acetoacetyl-[acp]. Acetyl-CoA + Malonyl-[acyl-carrier protein] <=> Acetoacetyl-[acp] + CoA + CO2 (R10707, EC 2.3.1.180). Catalysed by 3-oxoacyl-[acyl-carrier-protein] synthase III: LAC30SC_08755.

Glycogen biosynthesis, glucose-1P => glycogen/starch (module M00854, complete in this genome):
1. D-Glucose 1-phosphate <=> UDP-glucose. UTP + D-Glucose 1-phosphate <=> Diphosphate + UDP-glucose (R00289, EC 2.7.7.9). Catalysed by UTP--glucose-1-phosphate uridylyltransferase: LAC30SC_03135, LAC30SC_09285.
2. UDP-glucose <=> Amylose. Reaction R00292. No gene is listed for this step.
3. From the substrate of step 1: D-Glucose 1-phosphate <=> ADP-glucose. ATP + D-Glucose 1-phosphate <=> Diphosphate + ADP-glucose (R00948, EC 2.7.7.27). Catalysed by glucose-1-phosphate adenylyltransferase: glgC (LAC30SC_03405), LAC30SC_03410.
4. ADP-glucose <=> Amylose. ADP-glucose + Amylose <=> ADP + Amylose (R02421, EC 2.4.1.21). Catalysed by starch synthase: glgA (LAC30SC_03415).
5. Amylose <=> Starch (R02110, EC 2.4.1.18). Catalysed by 1,4-alpha-glucan branching enzyme: LAC30SC_03400.

C10-C20 isoprenoid biosynthesis, bacteria (module M00364, complete in this genome):
1. Dimethylallyl diphosphate + Isopentenyl diphosphate <=> Geranyl diphosphate. Dimethylallyl diphosphate + Isopentenyl diphosphate <=> Diphosphate + Geranyl diphosphate (R01658, EC 2.5.1.1). Catalysed by geranylgeranyl diphosphate synthase, type II: LAC30SC_07420.
2. Geranyl diphosphate + Isopentenyl diphosphate <=> trans,trans-Farnesyl diphosphate. Geranyl diphosphate + Isopentenyl diphosphate <=> Diphosphate + trans,trans-Farnesyl diphosphate (R02003, EC 2.5.1.10). Catalysed by geranylgeranyl diphosphate synthase, type II: LAC30SC_07420.
3. trans,trans-Farnesyl diphosphate + Isopentenyl diphosphate <=> Geranylgeranyl diphosphate. trans,trans-Farnesyl diphosphate + Isopentenyl diphosphate <=> Diphosphate + Geranylgeranyl diphosphate (R02061, EC 2.5.1.29). Catalysed by geranylgeranyl diphosphate synthase, type II: LAC30SC_07420.

Cysteine biosynthesis, serine => cysteine (module M00021, complete in this genome):
1. L-Serine <=> O-Acetyl-L-serine. L-Serine + Acetyl-CoA <=> O-Acetyl-L-serine + CoA (R00586, EC 2.3.1.30). Catalysed by serine O-acetyltransferase: LAC30SC_06930.
2. O-Acetyl-L-serine + Hydrogen sulfide <=> L-Cysteine. O-Acetyl-L-serine + Hydrogen sulfide <=> L-Cysteine + Acetate (R00897, EC 2.5.1.47). Catalysed by cysteine synthase: LAC30SC_06935.

Phosphate acetyltransferase-acetate kinase pathway, acetyl-CoA => acetate (module M00579, complete in this genome):
1. Acetyl-CoA <=> Acetyl phosphate. Acetyl-CoA + Orthophosphate <=> CoA + Acetyl phosphate (R00230, EC 2.3.1.8). Catalysed by phosphate acetyltransferase: eutD (LAC30SC_03535).
2. Acetyl phosphate <=> Acetate. ATP + Acetate <=> ADP + Acetyl phosphate (R00315, EC 2.7.2.1). Catalysed by acetate kinase: LAC30SC_02415, LAC30SC_03720, LAC30SC_10185.

Pentose phosphate pathway (Pentose phosphate cycle) (module M00004, partly present):
1. beta-D-Glucose 6-phosphate <=> D-Glucono-1,5-lactone 6-phosphate. Reaction R02736 (LAC30SC_02100), as in step 1 of module M00006. Alternatively: Reaction R10907 (LAC30SC_02100), as in step 1 of module M00006.
2. D-Glucono-1,5-lactone 6-phosphate <=> 6-Phospho-D-gluconate. Reaction R02035 (LAC30SC_03270), as in step 2 of module M00006.
3. 6-Phospho-D-gluconate <=> D-Ribulose 5-phosphate. Reaction R01528 (LAC30SC_10660), as in step 3 of module M00006. Alternatively: Reaction R10221 (LAC30SC_10660), as in step 3 of module M00006.
4. D-Ribulose 5-phosphate <=> D-Xylulose 5-phosphate (R01529, EC 5.1.3.1). Catalysed by ribulose-phosphate 3-epimerase: LAC30SC_07355.
5. From the product of step 3: D-Ribulose 5-phosphate <=> D-Ribose 5-phosphate. D-Ribose 5-phosphate <=> D-Ribulose 5-phosphate (R01056, EC 5.3.1.6). Catalysed by ribose 5-phosphate isomerase A: LAC30SC_02995.
6. D-Ribose 5-phosphate + D-Xylulose 5-phosphate <=> Sedoheptulose 7-phosphate + D-Glyceraldehyde 3-phosphate. Reaction R01641. No gene is listed for this step.
7. Sedoheptulose 7-phosphate + D-Glyceraldehyde 3-phosphate <=> D-Erythrose 4-phosphate + D-Fructose 6-phosphate. Reaction R08575. No gene is listed for this step.
8. D-Erythrose 4-phosphate + D-Xylulose 5-phosphate <=> D-Fructose 6-phosphate + D-Glyceraldehyde 3-phosphate. Reaction R01067. No gene is listed for this step.
9. D-Fructose 6-phosphate <=> alpha-D-Glucose 6-phosphate. alpha-D-Glucose 6-phosphate <=> D-Fructose 6-phosphate (R13199, EC 5.3.1.9). Catalysed by glucose-6-phosphate isomerase: pgi (LAC30SC_03765).
10. alpha-D-Glucose 6-phosphate <=> beta-D-Glucose 6-phosphate (R02739, EC 5.3.1.9). Catalysed by glucose-6-phosphate isomerase: pgi.

Glycolysis (Embden-Meyerhof pathway), glucose => pyruvate (module M00001, partly present):
1. alpha-D-Glucose <=> alpha-D-Glucose 6-phosphate. Reaction R01786 or R02189 or R09085. No gene is listed for this step.
2. alpha-D-Glucose 6-phosphate <=> D-Fructose 6-phosphate. Reaction R13199 (pgi), as in step 9 of module M00004.
3. D-Fructose 6-phosphate <=> D-Fructose 1,6-bisphosphate. ATP + D-Fructose 6-phosphate <=> ADP + D-Fructose 1,6-bisphosphate (R00756, EC 2.7.1.11). Catalysed by 6-phosphofructokinase 1: LAC30SC_04805.
4. D-Fructose 1,6-bisphosphate <=> Glycerone phosphate + D-Glyceraldehyde 3-phosphate (R01068, EC 4.1.2.13). Catalysed by fructose-bisphosphate aldolase, class II: LAC30SC_08645.
5. Glycerone phosphate <=> D-Glyceraldehyde 3-phosphate. Reaction R01015 (tpiA), as in step 1 of module M00002.
6. D-Glyceraldehyde 3-phosphate <=> 3-Phospho-D-glyceroyl phosphate. Reaction R01061 (LAC30SC_03490), as in step 2 of module M00002.
7. 3-Phospho-D-glyceroyl phosphate <=> 3-Phospho-D-glycerate. Reaction R01512 (pgk), as in step 3 of module M00002.
8. 3-Phospho-D-glycerate <=> 2-Phospho-D-glycerate. Reaction R01518 (gpmA, LAC30SC_01685, LAC30SC_05750), as in step 4 of module M00002.
9. 2-Phospho-D-glycerate <=> Phosphoenolpyruvate. Reaction R00658 (eno), as in step 5 of module M00002.
10. Phosphoenolpyruvate <=> Pyruvate. Reaction R00200 (LAC30SC_04810), as in step 6 of module M00002.

Pimeloyl-ACP biosynthesis, BioC-BioH pathway, malonyl-ACP => pimeloyl-ACP (module M00572, partly present):
1. Malonyl-[acyl-carrier protein] <=> Malonyl-[acp] methyl ester. Reaction R09543. No gene is listed for this step.
2. Malonyl-[acp] methyl ester <=> 3-Ketoglutaryl-[acp] methyl ester. Malonyl-[acp] methyl ester + Malonyl-[acyl-carrier protein] <=> 3-Ketoglutaryl-[acp] methyl ester + CO2 + Acyl-carrier protein (R10115, EC 2.3.1.179). Catalysed by 3-oxoacyl-[acyl-carrier-protein] synthase II: LAC30SC_08735.
3. 3-Ketoglutaryl-[acp] methyl ester <=> 3-Hydroxyglutaryl-[acp] methyl ester. 3-Ketoglutaryl-[acp] methyl ester + NADPH + H+ <=> 3-Hydroxyglutaryl-[acp] methyl ester + NADP+ (R10116, EC 1.1.1.100). Catalysed by 3-oxoacyl-[acyl-carrier protein] reductase: LAC30SC_03315, LAC30SC_08740.
4. 3-Hydroxyglutaryl-[acp] methyl ester <=> Enoylglutaryl-[acp] methyl ester. 3-Hydroxyglutaryl-[acp] methyl ester <=> Enoylglutaryl-[acp] methyl ester + H2O (R10117, EC 4.2.1.59). Catalysed by 3-hydroxyacyl-[acyl-carrier-protein] dehydratase: fabZ, LAC30SC_08760.
5. Enoylglutaryl-[acp] methyl ester <=> Glutaryl-[acp] methyl ester. Enoylglutaryl-[acp] methyl ester + NADPH + H+ <=> Glutaryl-[acp] methyl ester + NADP+ (R10118, EC 1.3.1.10). Catalysed by enoyl-[acyl-carrier protein] reductase I: LAC30SC_08705.
6. Glutaryl-[acp] methyl ester <=> 3-Ketopimeloyl-[acp] methyl ester. Glutaryl-[acp] methyl ester + Malonyl-[acyl-carrier protein] <=> 3-Ketopimeloyl-[acp] methyl ester + CO2 + Acyl-carrier protein (R10119, EC 2.3.1.179). Catalysed by 3-oxoacyl-[acyl-carrier-protein] synthase II: LAC30SC_08735.
7. 3-Ketopimeloyl-[acp] methyl ester <=> 3-Hydroxypimeloyl-[acp] methyl ester. 3-Ketopimeloyl-[acp] methyl ester + NADPH + H+ <=> 3-Hydroxypimeloyl-[acp] methyl ester + NADP+ (R10120, EC 1.1.1.100). Catalysed by 3-oxoacyl-[acyl-carrier protein] reductase: LAC30SC_03315, LAC30SC_08740.
8. 3-Hydroxypimeloyl-[acp] methyl ester <=> Enoylpimeloyl-[acp] methyl ester. 3-Hydroxypimeloyl-[acp] methyl ester <=> Enoylpimeloyl-[acp] methyl ester + H2O (R10121, EC 4.2.1.59). Catalysed by 3-hydroxyacyl-[acyl-carrier-protein] dehydratase: fabZ, LAC30SC_08760.
9. Enoylpimeloyl-[acp] methyl ester <=> Pimeloyl-[acyl-carrier protein] methyl ester. Enoylpimeloyl-[acp] methyl ester + NADPH + H+ <=> Pimeloyl-[acyl-carrier protein] methyl ester + NADP+ (R10122, EC 1.3.1.10). Catalysed by enoyl-[acyl-carrier protein] reductase I: LAC30SC_08705.
10. Pimeloyl-[acyl-carrier protein] methyl ester <=> Pimeloyl-[acyl-carrier protein]. Reaction R09725. No gene is listed for this step.

De novo pyrimidine biosynthesis, glutamine (+ PRPP) => UMP (module M00051, partly present):
1. L-Glutamine <=> Carbamoyl phosphate. 2 ATP + L-Glutamine + HCO3- + H2O <=> 2 ADP + Orthophosphate + L-Glutamate + Carbamoyl phosphate (R00575, EC 6.3.5.5). Catalysed by carbamoyl-phosphate synthase large subunit: carB (LAC30SC_06125), carB (LAC30SC_07685); carbamoyl-phosphate synthase small subunit: LAC30SC_06130, LAC30SC_07690.
2. Carbamoyl phosphate <=> N-Carbamoyl-L-aspartate. Carbamoyl phosphate + L-Aspartate <=> Orthophosphate + N-Carbamoyl-L-aspartate (R01397, EC 2.1.3.2). Catalysed by aspartate carbamoyltransferase catalytic subunit: pyrB (LAC30SC_07700).
3. N-Carbamoyl-L-aspartate <=> (S)-Dihydroorotate. (S)-Dihydroorotate + H2O <=> N-Carbamoyl-L-aspartate (R01993, EC 3.5.2.3). Catalysed by dihydroorotase: pyrC (LAC30SC_07695).
4. (S)-Dihydroorotate <=> Orotate. (S)-Dihydroorotate + Fumarate <=> Orotate + Succinate (R01867, EC 1.3.98.1). Catalysed by dihydroorotate dehydrogenase (fumarate): LAC30SC_07710.
5. Orotate + 5-Phospho-alpha-D-ribose 1-diphosphate <=> Orotidine 5'-phosphate. Orotidine 5'-phosphate + Diphosphate <=> Orotate + 5-Phospho-alpha-D-ribose 1-diphosphate (R01870, EC 2.4.2.10). Catalysed by orotate phosphoribosyltransferase: pyrE (LAC30SC_07720).
6. Orotidine 5'-phosphate <=> UMP. Orotidine 5'-phosphate <=> UMP + CO2 (R00965, EC 4.1.1.23). Catalysed by orotidine-5'-phosphate decarboxylase: LAC30SC_07715.

C5 isoprenoid biosynthesis, mevalonate pathway (module M00095, partly present):
1. Acetyl-CoA <=> Acetoacetyl-CoA. 2 Acetyl-CoA <=> CoA + Acetoacetyl-CoA (R00238, EC 2.3.1.9). Catalysed by acetyl-CoA C-acetyltransferase: LAC30SC_03140.
2. Acetoacetyl-CoA + Acetyl-CoA <=> (S)-3-Hydroxy-3-methylglutaryl-CoA. (S)-3-Hydroxy-3-methylglutaryl-CoA + CoA <=> Acetyl-CoA + H2O + Acetoacetyl-CoA (R01978, EC 2.3.3.10). Catalysed by hydroxymethylglutaryl-CoA synthase: LAC30SC_03150.
